AGORA2 Staphylococcus aureus M0239: Fructose and mannose metabolism
Organism: Staphylococcus aureus M0239
6 reactions and 6 genes.

reaction | equation | compartment | EC | gene rule | PMID
FBA2: D-Fructose 1-Phosphate D-Glyceraldehyde-3-Phosphate-Lyase | D-Fructose 1-phosphate <-> Dihydroxyacetone phosphate + D-Glyceraldehyde | cytosol | 4.1.2.13 | SY7_RS11545 | -
HEX4: Hexokinase (D-Mannose:ATP) | ATP + D-Mannose -> ADP + H+ + D-Mannose 6-phosphate | cytosol | 2.7.1.1, 2.7.1.7 | - | -
MAN6PI: Mannose-6-Phosphate Isomerase | D-Mannose 6-phosphate <-> D-Fructose 6-phosphate | cytosol | 5.3.1.8 | SY7_RS14025 or SY7_RS11635 | -
M1PD: mannitol-1-phosphate 5-dehydrogenase | D-Mannitol 1-phosphate + NAD+ <-> D-Fructose 6-phosphate + H+ + NADH | cytosol | 1.1.1.17 | SY7_RS11690 | -
PMANM: Phosphomannomutase | D-Mannose 1-phosphate <-> D-Mannose 6-phosphate | cytosol | 5.4.2.8 | SY7_RS13300 | -
HEX7: Hexokinase (D-Fructose:ATP) | ATP + D-Fructose -> ADP + D-Fructose 6-phosphate + H+ | cytosol | 2.7.1.1, 2.7.1.4 | SY7_RS11105 | -